Sulfur metabolism in an organism or community that the file does not name
Subsystem of The Consensus Genome-Scale Metabolic Model of Yeast (rpazuki/Organisms-Of-Interest), a genome-scale metabolic model of an organism or community that the file does not name. It holds 18 reactions and 28 genes.

1. ATP adenylyltransferase, EC 2.7.7.5, 2.7.7.53
   ADP + GTP + H+ => P1-(5'-adenosyl),P4-(5'-guanosyl) tetraphosphate + phosphate  (cytoplasm)
   Genes: YDR530C [Fusarium_graminearum@Seq_632]

2. ATP adenylyltransferase, EC 2.7.7.5, 2.7.7.53
   GDP + GTP + H+ => P(1),P(4)-bis(5'-guanosyl) tetraphosphate + phosphate  (cytoplasm)
   Genes: YDR530C [Fusarium_graminearum@Seq_632]

3. O-acetylhomoserine (thiol)-lyase, EC 2.5.1.47, 2.5.1.49
   methanethiol + O-acetyl-L-homoserine => acetate + H+ + L-methionine  (cytoplasm)
   Genes: YLR303W [Fusarium_graminearum@Seq_3414]
   Evidence: PMID 15042590

4. sulfate adenylyltransferase, EC 2.7.7.4
   ATP + H+ + sulphate => 5'-adenylyl sulfate + diphosphate  (cytoplasm)
   Genes: YJR010W [Fusarium_graminearum@Seq_4733]
   Evidence: PMID 197388

5. adenylyl-sulfate kinase, EC 2.7.1.25
   5'-adenylyl sulfate + ATP => 3'-phospho-5'-adenylyl sulfate + ADP + H+  (cytoplasm)
   Genes: YKL001C [Fusarium_graminearum@Seq_3695]
   Evidence: PMID 1654509

6. phosphoadenylyl-sulfate reductase (thioredoxin), EC 1.8.4.8
   3'-phospho-5'-adenylyl sulfate + TRX1 => adenosine 3',5'-bismonophosphate + 2 H+ + sulphite + TRX1 disulphide  (cytoplasm)
   Genes: (YGR209C [Fusarium_graminearum@Seq_1772] and YPR167C [Fusarium_graminearum@Seq_1712]) or (YGR209C [Fusarium_graminearum@Seq_8902] and YPR167C [Fusarium_graminearum@Seq_1712])
   Evidence: PMID 2203779

7. 3',5'-bisphosphate nucleotidase, EC 3.1.3.7
   adenosine 3',5'-bismonophosphate + H2O => AMP + phosphate  (cytoplasm)
   Genes: YOL064C [Fusarium_graminearum@Seq_8687]
   Evidence: PMID 7809627

8. sulfite reductase (NADPH2), EC 1.8.1.2
   5 H+ + 3 NADPH + sulphite => 3 H2O + hydrogen sulfide + 3 NADP(+)  (cytoplasm)
   Genes: YFR030W [Fusarium_graminearum@Seq_179] and YJR137C [Fusarium_graminearum@Seq_11621]

9. cysteine synthase, EC 2.5.1.47, 2.5.1.49
   hydrogen sulfide + O-acetyl-L-serine => acetate + H+ + L-cysteine  (cytoplasm)
   Genes: YLR303W [Fusarium_graminearum@Seq_3414]
   Evidence: PMID 21623372, 7765825

10. cystathionine gamma-synthase, EC 2.5.1.48
   L-cysteine + O-acetyl-L-homoserine => acetate + H+ + L-cystathionine  (cytoplasm)
   Genes: YML082W [Fusarium_graminearum@Seq_10987]
   Evidence: PMID 10821189

11. O-acetylhomoserine (thiol)-lyase, EC 2.5.1.47, 2.5.1.49
   hydrogen sulfide + O-acetyl-L-homoserine => acetate + H+ + L-homocysteine  (cytoplasm)
   Genes: YLR303W [Fusarium_graminearum@Seq_3414]
   Evidence: PMID 15042590

12. sulfate adenylyltransferase (ADP), EC 2.7.7.5, 2.7.7.53
   ADP + H+ + sulphate => 5'-adenylyl sulfate + phosphate  (cytoplasm)
   Genes: YDR530C [Fusarium_graminearum@Seq_632]
   Evidence: PMID 2556364

13. (R)-lactate:ferricytochrome-c 2-oxidoreductase, EC 1.1.2.4, 1.1.99.-
   (R)-lactate [cytoplasm] + 2 ferricytochrome c [mitochondrion] => 2 ferrocytochrome c [mitochondrion] + pyruvate [cytoplasm]
   Genes: (YEL039C [Fusarium_graminearum@Seq_12516] and YDL178W [Fusarium_graminearum@Seq_10007]) or (YDL174C [Fusarium_graminearum@Seq_2732] and YEL039C [Fusarium_graminearum@Seq_12516]) or (YDL174C [Fusarium_graminearum@Seq_2972] and YEL039C [Fusarium_graminearum@Seq_12516]) or (YDL174C [Fusarium_graminearum@Seq_8541] and YEL039C [Fusarium_graminearum@Seq_12516])

14. ferrocytochrome-c:hydrogen-peroxide oxidoreductase, EC 1.11.1.5
   2 ferrocytochrome c + hydrogen peroxide => 2 ferricytochrome c + 2 H2O  (mitochondrion)
   Genes: YEL039C [Fusarium_graminearum@Seq_12516] and YKR066C [Fusarium_graminearum@Seq_4356]

15. (R)-lactate:ferricytochrome-c 2-oxidoreductase, EC 1.1.2.4, 1.1.99.-
   (R)-lactate + 2 ferricytochrome c => 2 ferrocytochrome c + pyruvate  (mitochondrion)
   Genes: YDL178W [Fusarium_graminearum@Seq_10007] and YEL039C [Fusarium_graminearum@Seq_12516]

16. ferrocytochrome-c:oxygen oxidoreductase, EC 1.9.3.1
   ferrocytochrome c [mitochondrion] + 1.266 H+ [mitochondrion] + 0.25 oxygen [mitochondrion] => ferricytochrome c [mitochondrion] + 0.633 H+ [cytoplasm] + 0.5 H2O [mitochondrion]
   Genes: YDL067C [Fusarium_graminearum@Seq_12163] and YEL039C [Fusarium_graminearum@Seq_12516] and YGL187C [Fusarium_graminearum@Seq_11196] and YGL191W [Fusarium_graminearum@Seq_11653] and YHR051W [Fusarium_graminearum@Seq_6553] and YLR039C [Fusarium_graminearum@Seq_8825] and YNL052W [Fusarium_graminearum@Seq_10849]
   Evidence: PMID 21964735

17. (S)-lactate:ferricytochrome-c 2-oxidoreductase, EC 1.1.2.3
   (S)-lactate [cytoplasm] + 2 ferricytochrome c [mitochondrion] => 2 ferrocytochrome c [mitochondrion] + pyruvate [cytoplasm]
   Genes: YEL039C [Fusarium_graminearum@Seq_12516] and YML054C [Fusarium_graminearum@Seq_4018]

18. ubiquinol:ferricytochrome c reductase, EC 1.10.2.2
   2 ferricytochrome c [mitochondrion] + 1.266 H+ [mitochondrion] + ubiquinol-6 [mitochondrion] => 2 ferrocytochrome c [mitochondrion] + 2.532 H+ [cytoplasm] + ubiquinone-6 [mitochondrion]
   Genes: YDR529C [Fusarium_graminearum@Seq_2195] and YEL024W [Fusarium_graminearum@Seq_6409] and YEL039C [Fusarium_graminearum@Seq_12516] and YFR033C [Fusarium_graminearum@Seq_3913] and YGR183C [Fusarium_graminearum@Seq_10130] and YJL166W [Fusarium_graminearum@Seq_630] and YOR065W [Fusarium_graminearum@Seq_6317] and YPR191W [Fusarium_graminearum@Seq_5681]

Genes: YEL039C, YDL178W, YDL174C, YML054C, YOL064C, YKL001C, YDR530C, YML082W, YLR303W, YKR066C, YDL067C, YGL187C, YGL191W, YHR051W, YLR039C, YNL052W, YDR529C, YEL024W, YFR033C, YGR183C, YJL166W, YOR065W, YPR191W, YGR209C, YPR167C, YJR010W, YFR030W, YJR137C